# Nucleotide metabolism - Aurantimonas sp. HBX-1
KEGG pathway aub01232
Organism: Aurantimonas sp. HBX-1 (Prokaryotes > Bacteria > Alphaproteobacteria > Aurantimonas)
Derived from the reference map by orthology, which does not show that the pathway is active here.
Only part of this genome's gene assignments is listed here.
Class: Pathway map

Guanine ribonucleotide biosynthesis, IMP => GDP,GTP (module M00050, complete in this genome)
Step 1: IMP => Xanthosine 5'-phosphate. IMP + NAD+ + H2O <=> Xanthosine 5'-phosphate + NADH + H+ (R01130, EC 1.1.1.205). Catalysed by IMP dehydrogenase: guaB (LXB15_03125).
Step 2: Xanthosine 5'-phosphate => GMP. ATP + Xanthosine 5'-phosphate + Ammonia <=> AMP + Diphosphate + GMP (R01230, EC 6.3.5.2). Catalysed by GMP synthase (glutamine-hydrolysing): LXB15_11525. Alternatively: ATP + Xanthosine 5'-phosphate + L-Glutamine + H2O <=> AMP + Diphosphate + GMP + L-Glutamate (R01231, EC 6.3.5.2). Catalysed by GMP synthase (glutamine-hydrolysing): LXB15_11525.
Step 3: GMP <=> GDP. ATP + GMP <=> ADP + GDP (R00332, EC 2.7.4.8). Catalysed by guanylate kinase: gmk (LXB15_10935).
Step 4: GDP <=> GTP. ATP + GDP <=> ADP + GTP (R00330, EC 2.7.4.6). Catalysed by nucleoside-diphosphate kinase: ndk (LXB15_10870).

Pyrimidine ribonucleotide biosynthesis, UMP => UDP/UTP,CDP/CTP (module M00052, complete in this genome)
Step 1: UMP <=> UDP. ATP + UMP <=> ADP + UDP (R00158, EC 2.7.4.22). Catalysed by uridylate kinase: pyrH (LXB15_09180).
Step 2: UDP <=> UTP. ATP + UDP <=> ADP + UTP (R00156, EC 2.7.4.6). Catalysed by nucleoside-diphosphate kinase: ndk.
Step 3: UTP => CTP. ATP + UTP + Ammonia <=> ADP + Orthophosphate + CTP (R00571, EC 6.3.4.2). Catalysed by CTP synthase: LXB15_09070. Alternatively: ATP + UTP + L-Glutamine + H2O <=> ADP + Orthophosphate + CTP + L-Glutamate (R00573, EC 6.3.4.2). Catalysed by CTP synthase: LXB15_09070.
Step 4: CTP <=> CDP. ATP + CDP <=> ADP + CTP (R00570, EC 2.7.4.6). Catalysed by nucleoside-diphosphate kinase: ndk.

Adenine ribonucleotide degradation, AMP => Urate (module M00958, complete in this genome)
Step 1: AMP => IMP. Reaction R00181.
Step 2: IMP => Inosine. IMP + H2O <=> Inosine + Orthophosphate (R01126, EC 3.1.3.5). Catalysed by 5'/3'-nucleotidase: surE (LXB15_08145); 5'-nucleotidase / UDP-sugar diphosphatase: LXB15_18855.
Step 3: From the substrate of step 1: AMP => Adenosine. AMP + H2O <=> Adenosine + Orthophosphate (R00183, EC 3.1.3.5). Catalysed by 5'/3'-nucleotidase: surE; 5'-nucleotidase / UDP-sugar diphosphatase: LXB15_18855.
Step 4: Adenosine => Inosine. Adenosine + H2O <=> Inosine + Ammonia (R01560, EC 3.5.4.4). Catalysed by purine-nucleoside/S-methyl-5'-thioadenosine phosphorylase / adenosine deaminase: pgeF (LXB15_04805).
Step 5: Inosine <=> Hypoxanthine. Inosine + Orthophosphate <=> Hypoxanthine + alpha-D-Ribose 1-phosphate (R01863, EC 2.4.2.1). Catalysed by purine-nucleoside/S-methyl-5'-thioadenosine phosphorylase / adenosine deaminase: pgeF.
Step 6: Hypoxanthine => Xanthine. Hypoxanthine + NAD+ + H2O <=> Xanthine + NADH + H+ (R01768, EC 1.17.1.4). Catalysed by xanthine dehydrogenase YagS FAD-binding subunit: LXB15_02480; xanthine dehydrogenase small subunit: xdhA (LXB15_01180); xanthine dehydrogenase large subunit: xdhB (LXB15_01185); xanthine dehydrogenase YagT iron-sulfur-binding subunit: LXB15_00925, LXB15_02485.
Step 7: Xanthine => Urate. Xanthine + NAD+ + H2O <=> Urate + NADH + H+ (R02103, EC 1.17.1.4). Catalysed by xanthine dehydrogenase YagS FAD-binding subunit: LXB15_02480; xanthine dehydrogenase small subunit: xdhA; xanthine dehydrogenase large subunit: xdhB; xanthine dehydrogenase YagT iron-sulfur-binding subunit: LXB15_00925, LXB15_02485.

Adenine ribonucleotide biosynthesis, IMP => ADP,ATP (module M00049, complete in this genome)
Step 1: IMP => N6-(1,2-Dicarboxyethyl)-AMP. GTP + IMP + L-Aspartate <=> GDP + Orthophosphate + N6-(1,2-Dicarboxyethyl)-AMP (R01135, EC 6.3.4.4). Catalysed by adenylosuccinate synthase: LXB15_13815.
Step 2: N6-(1,2-Dicarboxyethyl)-AMP => AMP. N6-(1,2-Dicarboxyethyl)-AMP <=> Fumarate + AMP (R01083, EC 4.3.2.2). Catalysed by adenylosuccinate lyase: purB (LXB15_07895).
Step 3: AMP <=> ADP. ATP + AMP <=> 2 ADP (R00127, EC 2.7.4.3). Catalysed by adenylate kinase: LXB15_09405.
Step 4: ADP <=> ATP. ATP + NDP <=> ADP + Nucleoside triphosphate (R00331, EC 2.7.4.6). Catalysed by nucleoside-diphosphate kinase: ndk.

Guanine ribonucleotide degradation, GMP => Urate (module M00959, complete in this genome)
Step 1: GMP => Guanosine. GMP + H2O <=> Guanosine + Orthophosphate (R01227, EC 3.1.3.5). Catalysed by 5'/3'-nucleotidase: surE; 5'-nucleotidase / UDP-sugar diphosphatase: LXB15_18855.
Step 2: Guanosine <=> Guanine. Guanosine + Orthophosphate <=> Guanine + alpha-D-Ribose 1-phosphate (R02147, EC 2.4.2.1). Catalysed by purine-nucleoside/S-methyl-5'-thioadenosine phosphorylase / adenosine deaminase: pgeF.
Step 3: Guanine => Xanthine. Guanine + H2O <=> Xanthine + Ammonia (R01676, EC 3.5.4.3). Catalysed by guanine deaminase: guaD (LXB15_01220).
Step 4: Xanthine => Urate. Reaction R02103 (LXB15_02480, xdhA, xdhB, LXB15_00925, LXB15_02485), as in step 7 of module M00958.

Deoxyribonucleotide biosynthesis, ADP/GDP/CDP/UDP => dATP/dGTP/dCTP/dUTP (module M00053, partly present)
Step 1: ADP => dADP. dADP + Thioredoxin disulfide + H2O <=> Thioredoxin + ADP (R02017, EC 1.17.4.1). Catalysed by ribonucleoside-diphosphate reductase alpha chain: LXB15_10125.
Step 2: dADP <=> dATP. ATP + dADP <=> ADP + dATP (R01137, EC 2.7.4.6). Catalysed by nucleoside-diphosphate kinase: ndk.
Step 3: New starting compound: GDP => dGDP. dGDP + Thioredoxin disulfide + H2O <=> GDP + Thioredoxin (R02019, EC 1.17.4.1). Catalysed by ribonucleoside-diphosphate reductase alpha chain: LXB15_10125.
Step 4: dGDP <=> dGTP. ATP + dGDP <=> ADP + dGTP (R01857, EC 2.7.4.6). Catalysed by nucleoside-diphosphate kinase: ndk.
Step 5: New starting compound: CDP => dCDP. dCDP + Thioredoxin disulfide + H2O <=> Thioredoxin + CDP (R02024, EC 1.17.4.1). Catalysed by ribonucleoside-diphosphate reductase alpha chain: LXB15_10125.
Step 6: dCDP <=> dCTP. ATP + dCDP <=> ADP + dCTP (R02326, EC 2.7.4.6). Catalysed by nucleoside-diphosphate kinase: ndk.
Step 7: New starting compound: UDP <=> dUDP. dUDP + Thioredoxin disulfide + H2O <=> Thioredoxin + UDP (R02018, EC 1.17.4.1). Catalysed by ribonucleoside-diphosphate reductase alpha chain: LXB15_10125.
Step 8: dUDP <=> dUTP. ATP + dUDP <=> ADP + dUTP (R02331, EC 2.7.4.6). Catalysed by nucleoside-diphosphate kinase: ndk.

Pyrimidine deoxyribonucleotide biosynthesis, UDP => dTTP (module M00938, partly present)
Step 1: UDP <=> dUDP. Reaction R02018 (LXB15_10125), as in step 7 of module M00053.
Step 2: dUDP <=> dUTP. Reaction R02331 (ndk), as in step 8 of module M00053.
Step 3: dUTP => dUMP. dUTP + H2O <=> dUMP + Diphosphate (R02100, EC 3.6.1.23). Catalysed by dUTP diphosphatase: dut (LXB15_18065).
Step 4: dUMP => dTMP. dUMP + 5,10-Methylenetetrahydrofolate <=> Dihydrofolate + dTMP (R02101, EC 2.1.1.45). Catalysed by thymidylate synthase: LXB15_12170.
Step 5: dTMP => dTDP. ATP + dTMP <=> ADP + dTDP (R02094, EC 2.7.4.9). Catalysed by dTMP kinase: tmk (LXB15_08690).
Step 6: dTDP <=> dTTP. ATP + dTDP <=> ADP + dTTP (R02093, EC 2.7.4.6). Catalysed by nucleoside-diphosphate kinase: ndk.

Further reactions
Hypoxanthine => IMP. IMP + Diphosphate <=> Hypoxanthine + 5-Phospho-alpha-D-ribose 1-diphosphate (R01132, EC 2.4.2.8). Catalysed by hypoxanthine phosphoribosyltransferase: hpt (LXB15_01715).
dGMP => Deoxyguanosine. dGMP + H2O <=> Deoxyguanosine + Orthophosphate (R01968, EC 3.1.3.5, 3.1.3.89). Catalysed by 5'/3'-nucleotidase: surE; 5'-nucleotidase: LXB15_12380; 5'-nucleotidase / UDP-sugar diphosphatase: LXB15_18855.
Guanine => GMP. GMP + Diphosphate <=> Guanine + 5-Phospho-alpha-D-ribose 1-diphosphate (R01229, EC 2.4.2.22, 2.4.2.8). Catalysed by hypoxanthine phosphoribosyltransferase: hpt; xanthine phosphoribosyltransferase: gpt (LXB15_10120).
dGMP <=> dGDP. ATP + dGMP <=> ADP + dGDP (R02090, EC 2.7.4.8). Catalysed by guanylate kinase: gmk.
Cytosine => Uracil. Cytosine + H2O <=> Uracil + Ammonia (R00974, EC 3.5.4.1). Catalysed by cytosine/creatinine deaminase: LXB15_11260.
Uracil => UMP. UMP + Diphosphate <=> Uracil + 5-Phospho-alpha-D-ribose 1-diphosphate (R00966, EC 2.4.2.9). Catalysed by uracil phosphoribosyltransferase: upp (LXB15_17270).
UMP => Uridine. UMP + H2O <=> Uridine + Orthophosphate (R00963, EC 3.1.3.5). Catalysed by 5'/3'-nucleotidase: surE; 5'-nucleotidase / UDP-sugar diphosphatase: LXB15_18855.
CMP => Cytidine. CMP + H2O <=> Cytidine + Orthophosphate (R00511, EC 3.1.3.5). Catalysed by 5'/3'-nucleotidase: surE; 5'-nucleotidase / UDP-sugar diphosphatase: LXB15_18855.
CMP <=> CDP. ATP + CMP <=> ADP + CDP (R00512, EC 2.7.4.25). Catalysed by CMP/dCMP kinase: cmk (LXB15_19280).
Cytidine => Uridine. Cytidine + H2O <=> Uridine + Ammonia (R01878, EC 3.5.4.5). Catalysed by cytidine deaminase: LXB15_17295.
dUMP => dUDP. ATP + dUMP <=> ADP + dUDP (R02098, EC 2.7.4.9). Catalysed by dTMP kinase: tmk.
dUMP => Deoxyuridine. dUMP + H2O <=> Deoxyuridine + Orthophosphate (R02102, EC 3.1.3.5, 3.1.3.89). Catalysed by 5'/3'-nucleotidase: surE; 5'-nucleotidase: LXB15_12380; 5'-nucleotidase / UDP-sugar diphosphatase: LXB15_18855.
dCMP => Deoxycytidine. dCMP + H2O <=> Deoxycytidine + Orthophosphate (R01664, EC 3.1.3.5, 3.1.3.89). Catalysed by 5'/3'-nucleotidase: surE; 5'-nucleotidase: LXB15_12380; 5'-nucleotidase / UDP-sugar diphosphatase: LXB15_18855.
dCMP <=> dCDP. ATP + dCMP <=> ADP + dCDP (R01665, EC 2.7.4.25). Catalysed by CMP/dCMP kinase: cmk.
Deoxycytidine => Deoxyuridine. Deoxycytidine + H2O <=> Deoxyuridine + Ammonia (R02485, EC 3.5.4.5). Catalysed by cytidine deaminase: LXB15_17295.
dCTP => dUTP. dCTP + H2O <=> dUTP + Ammonia (R02325, EC 3.5.4.13). Catalysed by dCTP deaminase: LXB15_13985.
dTMP => Thymidine. dTMP + H2O <=> Thymidine + Orthophosphate (R01569, EC 3.1.3.5, 3.1.3.89). Catalysed by 5'/3'-nucleotidase: surE; 5'-nucleotidase: LXB15_12380; 5'-nucleotidase / UDP-sugar diphosphatase: LXB15_18855.
Thymidine <=> Thymine. Thymidine + Orthophosphate <=> Thymine + 2-Deoxy-D-ribose 1-phosphate (R01570, EC 2.4.2.4). Catalysed by thymidine phosphorylase: deoA (LXB15_17280).
dTTP => dTMP. dTTP + H2O <=> dTMP + Diphosphate (R11323, EC 3.6.1.9, 3.6.1.-). Catalysed by nucleoside triphosphate diphosphatase: mazG (LXB15_08665); nucleoside triphosphate pyrophosphatase: LXB15_17940, LXB15_19430.
Adenosine <=> Adenine. Adenosine + Orthophosphate <=> Adenine + alpha-D-Ribose 1-phosphate (R01561, EC 2.4.2.1). Catalysed by purine-nucleoside/S-methyl-5'-thioadenosine phosphorylase / adenosine deaminase: pgeF.
Xanthine => Xanthosine 5'-phosphate. Xanthosine 5'-phosphate + Diphosphate <=> Xanthine + 5-Phospho-alpha-D-ribose 1-diphosphate (R02142, EC 2.4.2.22, 2.4.2.8). Catalysed by hypoxanthine phosphoribosyltransferase: hpt; xanthine phosphoribosyltransferase: gpt.
Xanthosine 5'-phosphate => Xanthosine. Xanthosine 5'-phosphate + H2O <=> Xanthosine + Orthophosphate (R02719, EC 3.1.3.5). Catalysed by 5'/3'-nucleotidase: surE; 5'-nucleotidase / UDP-sugar diphosphatase: LXB15_18855.
ATP => AMP. ATP + H2O <=> AMP + Diphosphate (R00087, EC 3.6.1.9). Catalysed by nucleoside triphosphate diphosphatase: mazG.
GTP => GMP. GTP + H2O <=> GMP + Diphosphate (R00426, EC 3.6.1.9). Catalysed by nucleoside triphosphate diphosphatase: mazG.
UTP => UMP. UTP + H2O <=> UMP + Diphosphate (R00662, EC 3.6.1.9, 3.6.1.-). Catalysed by nucleoside triphosphate diphosphatase: mazG; nucleoside triphosphate pyrophosphatase: LXB15_17940, LXB15_19430.
CTP => CMP. CTP + H2O <=> CMP + Diphosphate (R00515, EC 3.6.1.9, 3.6.1.-). Catalysed by nucleoside triphosphate diphosphatase: mazG; nucleoside triphosphate pyrophosphatase: LXB15_17940, LXB15_19430.
XTP => Xanthosine 5'-phosphate. XTP + H2O <=> Xanthosine 5'-phosphate + Diphosphate (R02720, EC 3.6.1.66). Catalysed by XTP/dITP diphosphohydrolase: rdgB (LXB15_17735).
dIDP <=> dITP. ATP + dIDP <=> ADP + dITP (R03530, EC 2.7.4.6). Catalysed by nucleoside-diphosphate kinase: ndk.
dITP => 2'-Deoxyinosine 5'-phosphate. dITP + H2O <=> 2'-Deoxyinosine 5'-phosphate + Diphosphate (R03531, EC 3.6.1.66). Catalysed by XTP/dITP diphosphohydrolase: rdgB.
2'-Deoxyinosine 5'-phosphate => Deoxyinosine. 2'-Deoxyinosine 5'-phosphate + H2O <=> Deoxyinosine + Orthophosphate (R12958, EC 3.1.3.5, 3.1.3.89). Catalysed by 5'/3'-nucleotidase: surE; 5'-nucleotidase: LXB15_12380; 5'-nucleotidase / UDP-sugar diphosphatase: LXB15_18855.
IDP <=> ITP. ATP + IDP <=> ADP + ITP (R00722, EC 2.7.4.6). Catalysed by nucleoside-diphosphate kinase: ndk.
dAMP <=> dADP. ATP + dAMP <=> ADP + dADP (R01547, EC 2.7.4.3). Catalysed by adenylate kinase: LXB15_09405.
dAMP => Deoxyadenosine. dAMP + H2O <=> Deoxyadenosine + Orthophosphate (R02088, EC 3.1.3.5, 3.1.3.89). Catalysed by 5'/3'-nucleotidase: surE; 5'-nucleotidase: LXB15_12380; 5'-nucleotidase / UDP-sugar diphosphatase: LXB15_18855.

Modules complete in this genome
Adenine ribonucleotide biosynthesis, IMP => ADP,ATP (M00049)
Guanine ribonucleotide biosynthesis, IMP => GDP,GTP (M00050)
Pyrimidine ribonucleotide biosynthesis, UMP => UDP/UTP,CDP/CTP (M00052)
Guanine ribonucleotide degradation, GMP => Urate (M00959)
Adenine ribonucleotide degradation, AMP => Urate (M00958)
